AGORA 1.03 Alcaligenes faecalis subsp. faecalis NBRC 13111: Citric acid cycle
Organism: Alcaligenes faecalis subsp. faecalis NBRC 13111
22 reactions and 19 genes.

1. succinate dehyrdogenase (SUCD4)
   FADH2 + Ubiquinone-8 <=> FAD + Ubiquinol-8  (cytosol)
   Genes: (g.239717.CDS.1937 and g.239717.CDS.1056) or g.239717.CDS.1703 or g.239717.CDS.1569

2. 3-Carboxy-1-hydroxypropyl-ThPP:lipoamide (3CARLPDH)
   3-Carboxy-1-hydroxypropyl-ThPP + lipoamide <=> S-Succinyldihydrolipoamide + Thiamine diphosphate  (cytosol)
   Genes: g.239717.CDS.1554

3. 2-oxoglutarate dehydrogenase (r0163c)
   2-Oxoglutarate + H+ + Thiamine diphosphate => 3-Carboxy-1-hydroxypropyl-ThPP + CO2  (cytosol)
   Genes: g.239717.CDS.1554

4. Aconitase (ACONT), EC 4.2.1.3
   Citrate <=> Isocitrate  (cytosol)
   Genes: unknown gene and g.239717.CDS.1665 and (g.239717.CDS.2804 or g.239717.CDS.3122) and unknown genes

5. aconitase (half-reaction B, Isocitrate hydro-lyase) (ACONTb), EC 4.2.1.3
   cis-Aconitate + H2O <=> Isocitrate  (cytosol)
   Genes: g.239717.CDS.1665 or ((g.239717.CDS.2804 or g.239717.CDS.3122) and unknown gene)

6. Isocitrate Dehydrogenase (NADP) (ICDHy)
   Isocitrate + NADP+ => 2-Oxoglutarate + CO2 + NADPH  (cytosol)

7. Isocitrate lyase (ICL), EC 4.1.3.1
   Isocitrate => glyoxylate + Succinate  (cytosol)
   Genes: g.239717.CDS.135

8. succinate dehydrogenase (SUCD1), EC 1.3.5.1
   FAD + Succinate <=> FADH2 + Fumarate  (cytosol)
   Genes: g.239717.CDS.1703 or g.239717.CDS.1569 or (g.239717.CDS.1937 and g.239717.CDS.1056 and unknown gene)

9. fumarate reductase (FRD2)
   Fumarate + Menaquinol 8 => Menaquinone 8 + Succinate  (cytosol)
   Genes: g.239717.CDS.1056 or unknown genes and g.239717.CDS.1569 and g.239717.CDS.1703 and unknown gene) or (g.239717.CDS.1937 and g.239717.CDS.1056)

10. succinate dehydrogenase (irreversible) (SUCDi)
   Ubiquinone-8 + Succinate => Fumarate + Ubiquinol-8  (cytosol)
   Genes: g.239717.CDS.1056 or unknown genes and g.239717.CDS.1569 and g.239717.CDS.1703 and unknown gene) or (g.239717.CDS.1056 and g.239717.CDS.1937)

11. fumarate reductase (FRD3), EC 1.3.99.1
   2-Demethylmenaquinol 8 + Fumarate => 2-Demethylmenaquinone 8 + Succinate  (cytosol)
   Genes: g.239717.CDS.1056 or (unknown gene and g.239717.CDS.1569 and g.239717.CDS.1703 and unknown genes or (g.239717.CDS.1937 and g.239717.CDS.1056)

12. succinyl-CoA synthetase (ADP-forming) (SUCOAS), EC 6.2.1.5
   ATP + CoA + Succinate <=> ADP + phosphate + Succinyl-CoA  (cytosol)
   Genes: g.239717.CDS.425 and g.239717.CDS.709

13. succinyl-CoA:enzyme N6-(dihydrolipoyl)lysine S-succinyltransferase, irreversible (r0556ci)
   dihydrolipoamide + Succinyl-CoA => S-Succinyldihydrolipoamide + CoA  (cytosol)
   Genes: g.239717.CDS.1437

14. fumarate reductase (FRD7)
   Fumarate + Ubiquinol-8 => Ubiquinone-8 + Succinate  (cytosol)

15. Fumarase (FUM), EC 4.2.1.2
   Fumarate + H2O <=> (S)-malate(2-)  (cytosol)
   Genes: g.239717.CDS.1713 or g.239717.CDS.711

16. Malate Dehydrogenase (MDH), EC 1.1.1.299, 1.1.1.37
   (S)-malate(2-) + NAD+ <=> H+ + NADH + Oxaloacetate  (cytosol)
   Genes: g.239717.CDS.1386 or g.239717.CDS.1386

17. citrate synthase (CS), EC 2.3.3.1, 2.3.3.16, 2.3.3.3
   Acetyl-CoA + H2O + Oxaloacetate => Citrate + CoA + H+  (cytosol)

18. aconitase (half-reaction A, Citrate hydro-lyase) (ACONTa), EC 4.2.1.3
   Citrate <=> cis-Aconitate + H2O  (cytosol)
   Genes: g.239717.CDS.1665 or ((g.239717.CDS.2804 or g.239717.CDS.3122) and unknown gene)

19. Citrate Lyase (CITL), EC 4.1.3.6
   Citrate => acetate + Oxaloacetate  (cytosol)

20. ITP oxaloacetate carboxy lyase adding ITP phosphoenolpyruvate forming, irreversible (OAACLi)
   ITP(3-) + Oxaloacetate => CO2 + IDP(3-) + Phosphoenolpyruvate  (cytosol)
   Genes: g.239717.CDS.3067

21. Oxaloacetate synthase, reversible (OAASr)
   Citrate + CoA + H+ <=> Acetyl-CoA + H2O + Oxaloacetate  (cytosol)
   Genes: g.239717.CDS.1706 or (g.239717.CDS.1799 or g.239717.CDS.546)

22. phosphoenolpyruvate carboxykinase (PPCK), EC 4.1.1.49
   ATP + Oxaloacetate => ADP + CO2 + Phosphoenolpyruvate  (cytosol)